Sulfurospirillum_0 (cgj-tang/MAMBO_MCMC_run): Pantothenate and CoA biosynthesis
Organism: Sulfurospirillum deleyianum DSM 6946
11 reactions and 9 genes.
The model file names no subsystems; reactions are grouped by the subsystem or pathway that their identifiers have in BiGG, VMH, KEGG or MetaCyc, so a group may be only a fragment of its pathway.

- CoA + apo-ACP <-> Adenosine 3-5-bisphosphate + ACP in the cytosol_0. CoA:apo-[acyl-carrier-protein] pantetheinephosphotransferase (EC 2.7.8.-, 2.7.8.7), encoded by fig|525898.7.peg.891.
- ATP + PAN <-> ADP + H+ + 4-phosphopantothenate in the cytosol_0. ATP:pantothenate 4'-phosphotransferase (EC 2.7.1.33), encoded by fig|525898.7.peg.594.
- CTP + L-Cysteine + 4-phosphopantothenate <-> PPi + CMP + 2 H+ + (R)-4'-Phosphopantothenoyl-L-cysteine in the cytosol_0. 4 Phosphopantothenate L cysteine ligase (EC 6.3.2.5), encoded by fig|525898.7.peg.1142.
- H+ + (R)-4'-Phosphopantothenoyl-L-cysteine -> CO2 + Phosphopantetheine in the cytosol_0. N-[(R)-4'-Phosphopantothenoyl]-L-cysteine carboxy-lyase (EC 4.1.1.36), encoded by (fig|525898.7.peg.1142) and (fig|525898.7.peg.1142).
- ATP + Phosphopantetheine <-> PPi + Dephospho-CoA in the cytosol_0. ATP:pantetheine-4'-phosphate adenylyltransferase (EC 2.7.7.3), encoded by fig|525898.7.peg.1305.
- ATP + Dephospho-CoA -> ADP + CoA + H+ in the cytosol_0. ATP:dephospho-CoA 3'-phosphotransferase (EC 2.7.1.24), encoded by fig|525898.7.peg.74.
- ATP + L-Cysteine + 4-phosphopantothenate -> PPi + AMP + 2 H+ + (R)-4'-Phosphopantothenoyl-L-cysteine in the cytosol_0. 4 Phosphopantothenate L cysteine ligase (EC 6.3.2.5, 6.3.2.51), encoded by fig|525898.7.peg.1142.
- NADP + Pantoate <-> NADPH + H+ + 2-Dehydropantoate in the cytosol_0. Pantoate NADP 2 oxidoreductase (EC 1.1.1.169), encoded by fig|525898.7.peg.880.
- H2O + 3-Methyl-2-oxobutanoate + 5-10-Methylenetetrahydrofolate <-> Tetrahydrofolate + 2-Dehydropantoate in the cytosol_0. 5 10 Methylenetetrahydrofolate 3 methyl 2 oxobutanoate hydroxymethyltransferase (EC 2.1.2.11), encoded by (fig|525898.7.peg.407) or (fig|525898.7.peg.1460).
- NADPH + H+ + ALCTT <-> NADP + 2,3-Dihydroxy-isovalerate in the cytosol_0. 2,3-Dihydroxy-3-methylbutanoate:NADP+ oxidoreductase (isomerizing) (EC 1.1.1.86), encoded by (fig|525898.7.peg.880) or (fig|525898.7.peg.880).
- 2,3-Dihydroxy-isovalerate -> H2O + 3-Methyl-2-oxobutanoate in the cytosol_0. 2,3-Dihydroxy-3-methylbutanoate hydro-lyase (EC 4.2.1.9), encoded by fig|525898.7.peg.43.